Lactobacillus casei M36 (Tjmoutinho/Lactobacillus): Alanine, aspartate and glutamate metabolism
Organism: Lacticaseibacillus casei M36
13 reactions and 14 genes.
The model file names no subsystems; reactions are grouped by the subsystem or pathway that their identifiers have in BiGG, VMH, KEGG or MetaCyc, so a group may be only a fragment of its pathway.

1. Succinate-semialdehyde:NADP+ oxidoreductase (rxn00509_c), EC 1.2.1.16, 1.2.1.79
   H2O + NADP + 4-Oxobutanoate => NADPH + Succinate + 2 H+  (cytosol)
   Genes: 1051657_._3_._peg_._2531

2. N-Acetyl-L-aspartate amidohydrolase (rxn00345_c), EC 3.5.1.15
   H2O + N-Acetyl-L-aspartate <=> Acetate + L-Aspartate  (cytosol)
   Genes: 1051657_._3_._peg_._3022

3. L-Aspartate:2-oxoglutarate aminotransferase (rxn00260_c), EC 2.6.1.1
   2-Oxoglutarate + L-Aspartate <=> L-Glutamate + Oxaloacetate  (cytosol)
   Genes: 1051657_._3_._peg_._1785 or 1051657_._3_._peg_._324

4. L-Glutamate:ammonia ligase (ADP-forming) (rxn00187_c), EC 6.3.1.2
   ATP + NH3 + L-Glutamate => ADP + Phosphate + L-Glutamine + H+  (cytosol)
   Genes: 1051657_._3_._peg_._1959

5. L-Glutamate:NADP+ oxidoreductase (transaminating) (rxn00085_c), EC 1.4.1.13
   NADP + 2 L-Glutamate <=> NADPH + 2-Oxoglutarate + L-Glutamine + H+  (cytosol)
   Genes: 1051657_._3_._peg_._2752 and 1051657_._3_._peg_._2753

6. L-Glutamate:NADP+ oxidoreductase (deaminating) (rxn00184_c), EC 1.4.1.3, 1.4.1.4
   H2O + NADP + L-Glutamate <=> NADPH + NH3 + 2-Oxoglutarate + H+  (cytosol)
   Genes: 1051657_._3_._peg_._827

7. L-Citrulline:L-aspartate ligase (AMP-forming) (rxn01434_c), EC 6.3.4.5
   ATP + L-Aspartate + Citrulline <=> PPi + AMP + 2 H+ + L-Argininosuccinate  (cytosol)
   Genes: 1051657_._3_._peg_._3072

8. 2-(Nomega-L-arginino)succinate arginine-lyase (fumarate-forming) (rxn00802_c), EC 4.3.2.1
   L-Argininosuccinate <=> L-Arginine + Fumarate  (cytosol)
   Genes: 1051657_._3_._peg_._3073

9. L-Aspartate ammonia-lyase (rxn00347_c), EC 3.5.1.38, 4.3.1.1
   L-Aspartate <=> NH3 + Fumarate  (cytosol)
   Genes: 1051657_._3_._peg_._3132

10. Succinate-semialdehyde:NAD+ oxidoreductase (rxn00508_c), EC 1.2.1.16, 1.2.1.24
   H2O + NAD + 4-Oxobutanoate => NADH + Succinate + 2 H+  (cytosol)
   Genes: 1051657_._3_._peg_._2531

11. Carbon-dioxide:ammonia ligase (ADP-forming,carbamate-phosphorylating) (rxn00113_c), EC 6.3.4.16, 6.3.4.16-
   H2O + 2 ATP + CO2 + NH3 <=> 2 ADP + Phosphate + 3 H+ + Carbamoylphosphate  (cytosol)
   Genes: 1051657_._3_._peg_._2769

12. L-Alanine:NAD+ oxidoreductase (deaminating) (rxn00278_c), EC 1.4.1.1
   H2O + NAD + L-Alanine <=> NADH + NH3 + Pyruvate + H+  (cytosol)
   Genes: 1051657_._3_._peg_._2429

13. L-Asparagine amidohydrolase (rxn00342_c), EC 3.5.1.1, 3.5.1.38
   H2O + L-Asparagine => NH3 + L-Aspartate  (cytosol)
   Genes: 1051657_._3_._peg_._2505

Genes: 1051657_._3_._peg_._2531, 1051657_._3_._peg_._3073, 1051657_._3_._peg_._3022, 1051657_._3_._peg_._1959, 1051657_._3_._peg_._2769, 1051657_._3_._peg_._827, 1051657_._3_._peg_._2429, 1051657_._3_._peg_._1785, 1051657_._3_._peg_._324, 1051657_._3_._peg_._3072, 1051657_._3_._peg_._2752, 1051657_._3_._peg_._2753, 1051657_._3_._peg_._2505, 1051657_._3_._peg_._3132